A KEGG organism pathway
Organism: Listeria monocytogenes 07PF0776 (serotype 4b) (Prokaryotes > Bacteria > Bacilli > Listeria)
Projected from a reference pathway through KEGG orthologs, so not all of it need apply to this organism.

Interactions and regulation (reference wiring, genes placed by orthology):
  Key: -> activation, -| inhibition, => induced expression, =| repressed expression, --- binding, -+- dissociation, ..> indirect effect, -/- lost interaction, ... state change.
  MUO_05500 [moaD] --- MUO_05520 [moeB]
  MUO_05500 [moaD] -> MUO_05495 [MOCS2B]
  MUO_07795 [iscS]/MUO_08195 [iscS]/MUO_10340 [iscS] -> MUO_05520 [moeB]
  MUO_07795 [iscS]/MUO_08195 [iscS]/MUO_10340 [iscS] -> MUO_08190 [thiI]

Genes:
  MUO_07795: cysteine desulfurase [K04487; EC 2.8.1.7]
  MUO_08195: iron-sulfur cofactor synthesis protein nifS [K04487; EC 2.8.1.7]
  MUO_10340: cysteine desulfurase [K04487; EC 2.8.1.7]
  mnmA (MUO_07790): tRNA-specific 2-thiouridylase MnmA [K00566; EC 2.8.1.13]
  MUO_05495: molybdopterin converting factor, subunit 2 [K03635; EC 2.8.1.12]
  moaA (MUO_05510): molybdenum cofactor biosynthesis protein A [K03639; EC 4.1.99.22]
  MUO_05500: molybdopterin converting factor, subunit 1 [K03636]
  MUO_05520: molybdopterin biosynthesis protein MoeB [K21029; EC 2.7.7.80]
  moaC (MUO_05505): molybdenum cofactor biosynthesis protein MoaC [K03637; EC 4.6.1.17]
  MUO_05515: molybdenum cofactor biosynthesis protein B [K03638; EC 2.7.7.75]
  MUO_08190: thiamine biosynthesis protein ThiI [K03151; EC 2.8.1.4]

The pathway described above: Sulfur relay system - Listeria monocytogenes 07PF0776 (serotype 4b)
KEGG pathway lmp04122
Class: Genetic Information Processing > Folding, sorting and degradation
